Path2Models BMID000000141809: Fructose and mannose metabolism
Organism: Pseudoalteromonas haloplanktis (strain TAC 125)
14 reactions and 27 genes.
The model assigns no subsystems; reactions are grouped by the KEGG pathway of their KEGG reaction, so a group may be only a fragment of its pathway. Arrows are two-way because the pipeline did not curate directions.

reaction | equation | compartment | EC | gene rule | PMID
D-fructose-1,6-bisphosphate D-glyceraldehyde-3-phosphate-lyase (glycerone-phosphate-forming) | D-fructofuranose 1,6-bisphosphate(4-) ⇌ D-glyceraldehyde 3-phosphate + glycerone phosphate | intracellular | 4.1.2.13 | PSHAa0596 or PSHAa1093 or PSHAa1743 or PSHAb0548 or MetaCyc_GJIU_3608_MONOMER or MetaCyc_GJIU_607_MONOMER or MetaCyc_GJIU_1122_MONOMER or MetaCyc_GJIU_1779_MONOMER | -
D-glyceraldehyde-3-phosphate aldose-ketose-isomerase | glycerone phosphate ⇌ D-glyceraldehyde 3-phosphate | intracellular | 5.3.1.1 | PSHAa0873 or MetaCyc_GJIU_881_MONOMER | -
D-Fructose 1-phosphate D-glyceraldehyde-3-phosphate-lyase | D-glyceraldehyde + glycerone phosphate ⇌ D-fructofuranose 1-phosphate(2-) | intracellular | 4.1.2.13 | PSHAa0596 or PSHAa1093 or PSHAa1743 or PSHAb0548 or MetaCyc_GJIU_3608_MONOMER or MetaCyc_GJIU_607_MONOMER or MetaCyc_GJIU_1122_MONOMER or MetaCyc_GJIU_1779_MONOMER | -
D-Fructose-1,6-bisphosphate 1-phosphohydrolase | H2O + D-fructofuranose 1,6-bisphosphate(4-) ⇌ beta-D-fructofuranose 6-phosphate(2-) + phosphate | intracellular | 3.1.3.11 | PSHAa0463 or PSHAa1742 or PSHAb0549 or MetaCyc_GJIU_3609_MONOMER or MetaCyc_GJIU_468_MONOMER or MetaCyc_GJIU_1778_MONOMER | -
ATP:D-fructose 6-phosphotransferase | H(+) + ADP + beta-D-fructofuranose 6-phosphate(2-) ⇌ beta-D-fructofuranose + ATP | intracellular | 2.7.1.1, 2.7.1.4 | PSHAb0209 | -
ATP:D-fructose-6-phosphate 1-phosphotransferase | H(+) + D-fructofuranose 1,6-bisphosphate(4-) + ADP ⇌ ATP + beta-D-fructofuranose 6-phosphate(2-) | intracellular | 2.7.1.11 | PSHAa0463 or PSHAa1742 or PSHAb0549 | -
diphosphate:D-fructose-6-phosphate 1-phosphotransferase | H(+) + D-fructofuranose 1,6-bisphosphate(4-) + phosphate ⇌ diphosphate(3-) + beta-D-fructofuranose 6-phosphate(2-) | intracellular | 2.7.1.90 | PSHAa0463 or PSHAa1742 or PSHAb0549 | -
D-mannose-6-phosphate aldose-ketose-isomerase | beta-D-fructofuranose 6-phosphate(2-) ⇌ D-mannopyranose 6-phosphate(2-) | intracellular | 5.3.1.8 | MetaCyc_GJIU_2972_MONOMER | -
D-mannose 6-phosphate 1,6-phosphomutase | alpha-D-mannose 1-phosphate(2-) ⇌ D-mannopyranose 6-phosphate(2-) | intracellular | 5.4.2.8 | MetaCyc_GJIU_880_MONOMER | -
GTP:alpha-D-mannose-1-phosphate guanylyltransferase | H(+) + GTP + alpha-D-mannose 1-phosphate(2-) ⇌ diphosphate(3-) + GDP-alpha-D-mannose | intracellular | 2.7.7.13 | PSHAa2920 or MetaCyc_GJIU_2685_MONOMER | -
GDP:D-mannose-1-phosphate guanylyltransferase | H(+) + GDP-alpha-D-mannose + phosphate ⇌ H(+) + GDP(2-) + alpha-D-mannose 1-phosphate(2-) | intracellular | 2.7.7.22 | PSHAa2920 or MetaCyc_GJIU_2972_MONOMER | -
R03234 | H(+) + NADPH + L-sorbose 1-phosphate ⇌ D-glucitol 6-phosphate + NADP(+) | intracellular | 1.1.1.- | PSHAa0541 or PSHAa0875 or PSHAa2392 or PSHAa2586 | -
R02438 | L-rhamnofuranose ⇌ L-rhamnopyranose | intracellular | - | - | -
Poly(beta-D-1,4-mannuronide) lyase | alginate ⇌ alginate | intracellular | 4.2.2.11, 4.2.2.3 | PSHAa0571 or PSHAa1749 | -

Genes: PSHAa0596, PSHAa1093, PSHAa1743, PSHAb0548, MetaCyc_GJIU_3608_MONOMER, MetaCyc_GJIU_607_MONOMER, MetaCyc_GJIU_1122_MONOMER, MetaCyc_GJIU_1779_MONOMER, PSHAa0873, MetaCyc_GJIU_881_MONOMER, PSHAa0463, PSHAa1742, PSHAb0549, MetaCyc_GJIU_3609_MONOMER, MetaCyc_GJIU_468_MONOMER, MetaCyc_GJIU_1778_MONOMER, PSHAb0209, PSHAa2920, MetaCyc_GJIU_2685_MONOMER, PSHAa0571, PSHAa1749, PSHAa0541, PSHAa0875, PSHAa2392, PSHAa2586, MetaCyc_GJIU_2972_MONOMER, MetaCyc_GJIU_880_MONOMER